One subsystem of 13568_2018_635_MOESM2_ESM (zoey-rw/soil_microbe_GEMs), a genome-scale metabolic model of an organism or community that the file does not name: 12 reactions and 3 genes.
The model file names no subsystems; reactions are grouped by the subsystem or pathway that their identifiers have in BiGG, VMH, KEGG or MetaCyc, so a group may be only a fragment of its pathway.

- H2O + GTP -> Formamidopyrimidine nucleoside triphosphate in the cytoplasm. GTP 7,8-8,9-dihydrolase (EC 3.5.4.16), encoded by Nmar_0038.
- H2O + Formamidopyrimidine nucleoside triphosphate -> Formate + 2,5-Diaminopyrimidine nucleoside triphosphate in the cytoplasm. formamidopyrimidine nucleoside triphosphate amidohydrolase (EC 3.5.4.16), encoded by Nmar_0038.
- 2,5-Diaminopyrimidine nucleoside triphosphate -> 2,5-Diamino-6-(5'-triphosphoryl-3',4'-trihydroxy-2'-oxopentyl)- amino-4-oxopyrimidine in the cytoplasm. 2,5-diaminopyrimidine nucleoside triphosphate mutase (EC 3.5.4.16), encoded by Nmar_0038.
- H2O + 7,8-Dihydroneopterin 3'-triphosphate <-> 2,5-Diamino-6-(5'-triphosphoryl-3',4'-trihydroxy-2'-oxopentyl)- amino-4-oxopyrimidine in the cytoplasm. 2-amino-4-hydroxy-6-(erythro-1,2,3-trihydroxypropyl) dihydropteridine triphosphate hydrolase (EC 3.5.4.16), encoded by Nmar_0038.
- L-Glutamine + Chorismate <-> L-Glutamate + ADC in the cytoplasm. chorismate:L-glutamine aminotransferase (EC 2.6.1.85), encoded by Nmar_0912.
- ATP + L-Glutamate + Dihydropteroate -> Phosphate + ADP + Dihydrofolate in the cytoplasm. 7,8-dihydropteroate:L-glutamate ligase (ADP-forming) (EC 6.3.2.12, 6.3.2.17), no gene assigned.
- ADC <-> Pyruvate + ABEE in the cytoplasm. 4-amino-4-deoxychorismate pyruvate-lyase (EC 4.1.3.38), no gene assigned.
- 6-hydroxymethyl dihydropterin + ABEE -> H2O + Dihydropteroate in the cytoplasm. 2-amino-4-hydroxy-6-hydroxymethyl-7,8-dihydropteridine:4-aminobenzoate 2-amino-4-hydroxydihydropteridine-6-methenyltransferase (EC 2.5.1.15), encoded by Nmar_1570.
- ABEE + 2-Amino-4-hydroxy-6-hydroxymethyl-7-8-dihydropteridinediphosphate -> PPi + Dihydropteroate in the cytoplasm. 2-amino-4-hydroxy-6-hydroxymethyl-7,8-dihydropteridine-diphosphate:4-aminobenzoate 2-amino-4-hydroxydihydropteridine-6-methenyltransferase (EC 2.5.1.15), encoded by Nmar_1570.
- H2O + Dihydroneopterin phosphate -> Phosphate + Dihydroneopterin in the cytoplasm. Dihydroneopterin monophosphate dephosphorylase (EC 3.6.1.-), no gene assigned.
- Dihydroneopterin <-> Glycolaldehyde + 6-hydroxymethyl dihydropterin in the cytoplasm. 2-amino-4-hydroxy-6-(D-erythro-1,2,3-trihydroxypropyl)-7,8-dihydropteridine glycolaldehyde-lyase (EC 4.1.2.25), no gene assigned.
- ATP + 6-hydroxymethyl dihydropterin -> AMP + 2-Amino-4-hydroxy-6-hydroxymethyl-7-8-dihydropteridinediphosphate in the cytoplasm. 6-hydroxymethyl-dihydropterin pyrophosphokinase (EC 2.7.6.3), no gene assigned.

Subsystem: Folate biosynthesis